One subsystem of KBase model GCF_001586165.1, a genome-scale metabolic model of Obesumbacterium proteus: 17 reactions and 5 genes.
The model file names no subsystems; reactions are grouped by the subsystem or pathway that their identifiers have in BiGG, VMH, KEGG or MetaCyc, so a group may be only a fragment of its pathway.

- NAD + (S)-3-Hydroxyhexadecanoyl-CoA <=> NADH + H+ + 3-Oxopalmitoyl-CoA in the cytosol. (S)-3-Hydroxyhexadecanoyl-CoA:NAD+ oxidoreductase (EC 1.1.1.211, 1.1.1.35), encoded by DSM2777_RS18400 and DSM2777_RS01870.
- Acetyl-CoA + Myristoyl-CoA <=> CoA + 3-Oxopalmitoyl-CoA in the cytosol. myristoyl-CoA:acetylCoA C-myristoyltransferase (EC 2.3.1.155, 2.3.1.16), encoded by DSM2777_RS18405 and DSM2777_RS20480 and DSM2777_RS01875.
- Acetyl-CoA + Hexanoyl-CoA <=> CoA + 3-Oxooctanoyl-CoA in the cytosol. Hexanoyl-CoA:acetyl-CoA C-acyltransferase (EC 2.3.1.16), encoded by DSM2777_RS18405 and DSM2777_RS20480 and DSM2777_RS01875.
- NAD + (S)-Hydroxyoctanoyl-CoA <=> NADH + H+ + 3-Oxooctanoyl-CoA in the cytosol. (S)-Hydroxyoctanoyl-CoA:NAD+ oxidoreductase (EC 1.1.1.211, 1.1.1.35), encoded by DSM2777_RS18400 and DSM2777_RS01870.
- (S)-Hydroxydecanoyl-CoA <=> H2O + (2E)-Decenoyl-CoA in the cytosol. (S)-Hydroxydecanoyl-CoA hydro-lyase (EC 4.2.1.17, 4.2.1.74), encoded by DSM2777_RS18400 and DSM2777_RS01870.
- (S)-3-Hydroxydodecanoyl-CoA <=> H2O + (2E)-Dodecenoyl-CoA in the cytosol. (S)-3-Hydroxydodecanoyl-CoA hydro-lyase (EC 4.2.1.17, 4.2.1.74), encoded by DSM2777_RS18400 and DSM2777_RS01870.
- NAD + (S)-3-Hydroxytetradecanoyl-CoA <=> NADH + H+ + 3-Oxotetradecanoyl-CoA in the cytosol. (S)-3-Hydroxytetradecanoyl-CoA:NAD+ oxidoreductase (EC 1.1.1.211, 1.1.1.35), encoded by DSM2777_RS18400 and DSM2777_RS01870.
- Acetyl-CoA + Lauroyl-CoA <=> CoA + 3-Oxotetradecanoyl-CoA in the cytosol. Lauroyl-CoA:acetyl-CoA C-acyltransferase (EC 2.3.1.16), encoded by DSM2777_RS18405 and DSM2777_RS20480 and DSM2777_RS01875.
- (S)-3-Hydroxyhexadecanoyl-CoA <=> H2O + (2E)-Hexadecenoyl-CoA in the cytosol. (S)-3-Hydroxyhexadecanoyl-CoA hydro-lyase (EC 4.2.1.17, 4.2.1.74), encoded by DSM2777_RS18400 and DSM2777_RS01870.
- NAD + (S)-Hydroxydecanoyl-CoA <=> NADH + H+ + 3-Oxodecanoyl-CoA in the cytosol. (S)-Hydroxydecanoyl-CoA:NAD+ oxidoreductase (EC 1.1.1.211, 1.1.1.35), encoded by DSM2777_RS18400 and DSM2777_RS01870.
- Acetyl-CoA + Octanoyl-CoA <=> CoA + 3-Oxodecanoyl-CoA in the cytosol. Octanoyl-CoA:acetyl-CoA C-acyltransferase (EC 2.3.1.16), encoded by DSM2777_RS18405 and DSM2777_RS20480 and DSM2777_RS01875.
- (S)-Hydroxyoctanoyl-CoA <=> H2O + (2E)-Octenoyl-CoA in the cytosol. (S)-Hydroxyoctanoyl-CoA hydro-lyase (EC 4.2.1.17, 4.2.1.74), encoded by DSM2777_RS18400 and DSM2777_RS01870.
- Acetyl-CoA + Decanoyl-CoA <=> CoA + 3-Oxododecanoyl-CoA in the cytosol. Decanoyl-CoA:acetyl-CoA C-acyltransferase (EC 2.3.1.16), encoded by DSM2777_RS18405 and DSM2777_RS20480 and DSM2777_RS01875.
- NAD + (S)-3-Hydroxydodecanoyl-CoA <=> NADH + H+ + 3-Oxododecanoyl-CoA in the cytosol. (S)-3-Hydroxydodecanoyl-CoA:NAD+ oxidoreductase (EC 1.1.1.211, 1.1.1.35), encoded by DSM2777_RS18400 and DSM2777_RS01870.
- NAD + (S)-Hydroxyhexanoyl-CoA <=> NADH + H+ + 3-Oxohexanoyl-CoA in the cytosol. (S)-Hydroxyhexanoyl-CoA:NAD+ oxidoreductase (EC 1.1.1.211, 1.1.1.35), encoded by DSM2777_RS18400 and DSM2777_RS01870.
- Acetyl-CoA + Butyryl-CoA <=> CoA + 3-Oxohexanoyl-CoA in the cytosol. butanoyl-CoA:acetyl-CoA C-butanoyltransferase (EC 2.3.1.16, 2.3.1.9), encoded by (DSM2777_RS18405 and DSM2777_RS20480 and DSM2777_RS01875) or (DSM2777_RS18405 and DSM2777_RS20480 and DSM2777_RS01875).
- (S)-3-Hydroxytetradecanoyl-CoA <=> H2O + (2E)-Tetradecenoyl-CoA in the cytosol. (S)-3-Hydroxytetradecanoyl-CoA hydro-lyase (EC 4.2.1.17, 4.2.1.74), encoded by DSM2777_RS18400 and DSM2777_RS01870.

Subsystem: Fatty acid elongation